Tetrahydrobiopterin metabolism in Bacillus cereus VD156
Subsystem of AGORA2 Bacillus cereus VD156, a genome-scale metabolic model of Bacillus cereus VD156, version 2.01. It holds 5 reactions and 8 genes.

- GTP + H2O => 7,8-dihydroneopterin 3-triphosphate(4-) + Formate + H+ in the cytosol. GTP Cyclohydrolase I (EC 3.5.4.16), encoded by 1053239.3.4217_1.peg. Rhea 17476; KEGG R00424; MetaNetX MNXR100453.
- 7,8-dihydroneopterin 3-triphosphate(4-) => 6-pyruvoyl-5,6,7,8-tetrahydropterin + triphosphate(5-) in the cytosol. 6-Pyruvoyltetrahydropterin Synthase (EC 4.2.3.12), encoded by WP_000368409.1. Rhea 22051; KEGG R04286; MetaNetX MNXR103331.
- 4a-hydroxytetrahydrobiopterin => 6,7-dihydrobiopterin + H2O in the cytosol. Tetrahydrobiopterin-4A-Carbinolamine Dehydratase, encoded by IK7_RS06395 or WP_000979538.1. MetaNetX MNXR104802.
- 6,7-dihydrobiopterin + H+ + NADH => NAD+ + 5,6,7,8-tetrahydrobiopterin in the cytosol. 6, 7-Dihydropteridine Reductase (EC 1.5.1.34), encoded by IK7_RS12100 or IK7_RS13565 or WP_001170955.1 or WP_002094122.1. MetaNetX MNXR97436.
- 6,7-dihydrobiopterin + H+ + NADPH => NADP+ + 5,6,7,8-tetrahydrobiopterin in the cytosol. NADPH:6, 7-Dihydropteridine Oxidoreductase Ec:1.5.1.34, encoded by WP_002094122.1 or WP_001170955.1 or IK7_RS13565 or IK7_RS12100. MetaNetX MNXR105334.

Genes: IK7_RS12100, IK7_RS13565, WP_001170955.1, WP_002094122.1, 1053239.3.4217_1.peg, WP_000368409.1, IK7_RS06395, WP_000979538.1